Escherichia coli str. K-12 substr. MG1655 (jmcamza/biotech-strains-gems): Nucleotide Salvage Pathway
Organism: Escherichia coli
145 reactions and 107 genes.
The model file names no subsystems; reactions are grouped by the subsystem or pathway that their identifiers have in BiGG, VMH, KEGG or MetaCyc, so a group may be only a fragment of its pathway.

- 2',3'-Cyclic UMP + H2O -> 3'-UMP + H+ in the periplasm. 2',3'-cyclic-nucleotide phosphodiesterase (UMP) (periplasm) (EC 3.1.4.16), encoded by NP_418634.1.
- 3'-UMP + H2O -> Phosphate + Uridine in the periplasm. 3'-nucleotidase (UMP) (periplasm) (EC 3.1.3.6), encoded by NP_418634.1.
- 2',3'-Cyclic CMP + H2O -> 3'-cmp + H+ in the periplasm. 2',3'-cyclic-nucleotide phosphodiesterase (CMP) (periplasm) (EC 3.1.4.16), encoded by NP_418634.1.
- 3'-cmp + H2O -> Cytidine + Phosphate in the periplasm. 3'-nucleotidase (CMP) (periplasm) (EC 3.1.3.6), encoded by NP_418634.1.
- 2',3'-Cyclic AMP + H2O -> 3'-AMP + H+ in the periplasm. 2',3'-cyclic-nucleotide phosphodiesterase (AMP) (periplasm) (EC 3.1.4.16), encoded by NP_418634.1.
- 3'-AMP + H2O -> Adenosine + Phosphate in the periplasm. 3'-nucleotidase (AMP) (periplasm) (EC 3.1.3.6), encoded by NP_418634.1.
- 2',3'-Cyclic GMP + H2O -> 3'-GMP + H+ in the periplasm. 2',3'-cyclic-nucleotide phosphodiesterase (GMP) (periplasm) (EC 3.1.4.16), encoded by NP_418634.1.
- 3'-GMP + H2O -> Guanosine + Phosphate in the periplasm. 3'-nucleotidase (GMP) (periplasm) (EC 3.1.3.6), encoded by NP_418634.1.
- AMP + ATP <-> 2 ADP in the cytosol. Adenylate kinase (EC 2.7.4.3), encoded by NP_415007.1.
- AMP + GTP <-> ADP + GDP in the cytosol. Adentylate kinase (GTP) (EC 2.7.4.4), encoded by NP_415007.1.
- ATP -> CAMP + Diphosphate in the cytosol. Adenylate cyclase (EC 4.6.1.1), encoded by NP_418250.1.
- CAMP + H2O -> AMP + H+ in the cytosol. 3',5'-cyclic-nucleotide phosphodiesterase (EC 3.1.4.53), encoded by NP_415354.1 or NP_416006.4 or NP_417504.1 or NP_418485.1.
- ADPribose + H2O -> AMP + 2 H+ + Alpha-D-Ribose 5-phosphate in the cytosol. ADPribose diphosphatase (EC 3.6.1.13), encoded by NP_417506.1 or NP_417856.1.
- AMP + H2O -> Adenine + Alpha-D-Ribose 5-phosphate in the cytosol. AMP nucleosidase (EC 3.2.2.4), encoded by NP_416489.1.
- Adenine + H+ + H2O -> Hypoxanthine + Ammonium in the cytosol. Adenine deaminase (EC 3.5.4.2), encoded by NP_418121.1.
- H2O + Hypoxanthine + NAD+ -> H+ + NADH + Xanthine in the cytosol. Hypoxanthine dehydrogenase (EC 1.17.1.4), encoded by NP_417351.1 or (NP_417342.1 and NP_417343.1 and NP_417344.1).
- Phosphate + Xanthosine <-> Alpha-D-Ribose 1-phosphate + Xanthine in the cytosol. Purine-nucleoside phosphorylase (Xanthosine) (EC 2.4.2.1), encoded by NP_416902.1 or NP_418801.1.
- Adenosine + Phosphate <-> Adenine + Alpha-D-Ribose 1-phosphate in the cytosol. Purine-nucleoside phosphorylase (Adenosine) (EC 2.4.2.1), encoded by NP_416902.1 or NP_418801.1.
- Adenine + 5-Phospho-alpha-D-ribose 1-diphosphate -> AMP + Diphosphate in the cytosol. Adenine phosphoribosyltransferase (EC 2.4.2.8), encoded by NP_415002.1.
- Deoxyadenosine + Phosphate <-> 2-Deoxy-D-ribose 1-phosphate + Adenine in the cytosol. Purine-nucleoside phosphorylase (Deoxyadenosine) (EC 2.4.2.1), encoded by NP_416902.1 or NP_418801.1.
- Deoxyuridine + Phosphate <-> 2-Deoxy-D-ribose 1-phosphate + Uracil in the cytosol. Deoxyuridine phosphorylase (EC 2.4.2.4), encoded by NP_418799.1 or NP_418801.1.
- Deoxyguanosine + Phosphate <-> 2-Deoxy-D-ribose 1-phosphate + Guanine in the cytosol. Purine-nucleoside phosphorylase (Deoxyguanosine) (EC 2.4.2.4), encoded by NP_416902.1 or NP_418801.1.
- Deoxyinosine + Phosphate <-> 2-Deoxy-D-ribose 1-phosphate + Hypoxanthine in the cytosol. Purine-nucleoside phosphorylase (Deoxyinosine) (EC 2.4.2.4), encoded by NP_416902.1 or NP_418801.1.
- Phosphate + Thymidine <-> 2-Deoxy-D-ribose 1-phosphate + Thymine in the cytosol. Thymidine phosphorylase (EC 2.4.2.4), encoded by NP_418799.1.
- Hypoxanthine + 5-Phospho-alpha-D-ribose 1-diphosphate -> IMP + Diphosphate in the cytosol. Hypoxanthine phosphoribosyltransferase (Hypoxanthine) (EC 2.4.2.8), encoded by NP_414667.4 or NP_414773.1.
- H2O + IMP -> Inosine + Phosphate in the cytosol. 5'-nucleotidase (IMP) (EC 3.1.3.5), encoded by NP_415013.1 or NP_417224.1.
- H2O + Inosine -> Hypoxanthine + D-Ribose in the cytosol. Inosine hydrolase (EC 3.2.2.8), encoded by NP_414571.1.
- Inosine + Phosphate <-> Hypoxanthine + Alpha-D-Ribose 1-phosphate in the cytosol. Purine-nucleoside phosphorylase (Inosine) (EC 2.4.2.15), encoded by NP_416902.1 or NP_418801.1.
- Guanosine + Phosphate <-> Guanine + Alpha-D-Ribose 1-phosphate in the cytosol. Purine-nucleoside phosphorylase (Guanosine) (EC 2.4.2.15), encoded by NP_416902.1 or NP_418801.1.
- Guanine + H+ + H2O -> Ammonium + Xanthine in the cytosol. Guanine deaminase (EC 3.5.4.3), encoded by NP_417359.1.
- H2O + NAD+ + Xanthine -> H+ + NADH + Urate in the cytosol. Xanthine dehydrogenase (EC 1.17.1.4), encoded by NP_417351.1 or (NP_417342.1 and NP_417343.1 and NP_417344.1).
- 5-Phospho-alpha-D-ribose 1-diphosphate + Xanthine -> Diphosphate + Xanthosine 5'-phosphate in the cytosol. Xanthine phosphoribosyltransferase (EC 2.4.2.8), encoded by NP_414773.1.
- H2O + Xanthosine 5'-phosphate -> Phosphate + Xanthosine in the cytosol. 5'-nucleotidase (XMP) (EC 3.1.3.5), encoded by NP_415013.1 or NP_417224.1.
- H2O + Xanthosine -> D-Ribose + Xanthine in the cytosol. Xanthosine hydrolase (EC 3.2.2.1), encoded by NP_414571.1.
- Guanine + 5-Phospho-alpha-D-ribose 1-diphosphate -> GMP + Diphosphate in the cytosol. Guanine phosphoribosyltransferase (EC 2.4.2.8), encoded by NP_414667.4 or NP_414773.1.
- ATP + GMP <-> ADP + GDP in the cytosol. Guanylate kinase (GMP:ATP) (EC 2.7.4.8), encoded by NP_418105.1.
- GMP + H2O -> Guanosine + Phosphate in the cytosol. 5'-nucleotidase (GMP) (EC 3.1.3.5), encoded by NP_415013.1 or NP_417224.1.
- ATP + Guanosine -> ADP + GMP + H+ in the cytosol. Guanosine kinase (EC 2.7.1.73), encoded by NP_415010.1.
- Phosphate + Uridine <-> Alpha-D-Ribose 1-phosphate + Uracil in the cytosol. Pyrimidine-nucleoside phosphorylase (uracil) (EC 2.4.2.3), encoded by NP_418275.1.
- 5,6-dihydrouracil + NAD+ <-> H+ + NADH + Uracil in the cytosol. Dihydrouracil dehydrogenase (NAD) (EC 1.3.1.1), encoded by NP_416651.1 and NP_416652.4.
- H+ + NADH + O2 + Uracil -> NAD+ + Ureidoacrylate peracid in the cytosol. Pyrimidine oxygenase, encoded by NP_415527.4 and NP_415532.3.
- H2O + Ureidoacrylate peracid -> Carbamate + H+ + Peroxyaminoacrylate in the cytosol. Peroxyureidoacrylate hydrolase (EC 3.5.1.110), encoded by NP_415531.2.
- Carbamate + 2 H+ -> CO2 + Ammonium in the cytosol. Carbamate deaminase (EC 4.2.1.104), spontaneous (no gene).
- NADH + Peroxyaminoacrylate -> 3-Aminoacrylate + H2O + NAD+ in the cytosol. Peroxyaminoacrylate reductase, encoded by NP_415530.1.
- 3-Aminoacrylate + H+ + H2O -> Malonate semialdehyde + Ammonium in the cytosol. 3-aminoacrylate hydrolase (EC 3.5.1.-), encoded by NP_415529.1.
- H+ + Malonate semialdehyde + NADPH -> 3-Hydroxypropanoate + NADP+ in the cytosol. Malonic semialdehyde reductase (EC 1.1.1.298), encoded by NP_415528.1 or NP_416057.1.
- 5-Phospho-alpha-D-ribose 1-diphosphate + Uracil -> Diphosphate + UMP in the cytosol. Uracil phosphoribosyltransferase (EC 2.4.2.9), encoded by NP_416993.2.
- H2O + UMP -> Phosphate + Uridine in the cytosol. 5'-nucleotidase (UMP) (EC 3.1.3.5), encoded by NP_415013.1 or NP_417224.1 or NP_418257.1 or NP_418791.1.
- GTP + Uridine -> GDP + H+ + UMP in the cytosol. Uridine kinase (GTP:Uridine) (EC 2.7.1.48), encoded by NP_416570.2.
- ATP + UMP <-> ADP + UDP in the cytosol. UMP kinase (EC 2.7.4.4), encoded by NP_414713.1 or NP_415430.1.
- ATP + Inosine -> ADP + H+ + IMP in the cytosol. Insosine kinase (EC 2.7.1.73), encoded by NP_415010.1.
- 2 ATP + H+ -> P1,P4-Bis(5'-adenosyl) tetraphosphate + Diphosphate in the cytosol. Ap4A synthetase (EC 2.7.7), encoded by NP_417366.1 or NP_418553.1.
- P1,P4-Bis(5'-adenosyl) tetraphosphate + H2O -> 2 ADP + 2 H+ in the cytosol. Ap4A hydrolase (EC 3.6.1.41), encoded by NP_414591.1 or NP_416352.4 or NP_417214.1.
- ATP + H+ + H2O -> ITP + Ammonium in the cytosol. ATP amine hydrolysis (spontaneous) (EC 3.5.4.18), spontaneous (no gene).
- AMP + ITP <-> ADP + IDP in the cytosol. Adentylate kinase (ITP), encoded by NP_415007.1.
- H2O + ITP -> H+ + IDP + Phosphate in the cytosol. Nucleoside-triphosphatase (ITP) (EC 3.6.1.5), encoded by NP_418585.4 or NP_418811.2.
- H2O + ITP -> H+ + IMP + Diphosphate in the cytosol. Nucleoside triphosphate pyrophosphorylase (itp) (EC 3.6.1.8), encoded by NP_417429.1.
- Cytosine + H+ + H2O -> Ammonium + Uracil in the cytosol. Cytosine deaminase (EC 3.5.4.1), encoded by NP_414858.1 or NP_414871.1 or NP_417054.2.
- ATP + CMP <-> ADP + CDP in the cytosol. Cytidylate kinase (CMP) (EC 2.7.4.25), encoded by NP_415430.1.
- ATP + CDP <-> ADP + CTP in the cytosol. Nucleoside-diphosphate kinase (ATP:CDP) (EC 2.7.4.6), encoded by NP_415007.1 or NP_417013.1.
- CTP + H2O -> CDP + H+ + Phosphate in the cytosol. Nucleoside-triphosphatase (CTP) (EC 3.6.1.5), encoded by NP_418585.4.
- CDP + Reduced thioredoxin -> DCDP + H2O + Oxidized thioredoxin in the cytosol. Ribonucleoside-diphosphate reductase (CDP) (EC 1.17.4.1), encoded by NP_415025.4 or (NP_416737.1 and NP_416738.1) or (NP_417161.1 and NP_417162.1) or (NP_415025.4 and NP_416737.1 and NP_416738.1) or (NP_416737.1 and NP_416738.1 and NP_417077.1) or (NP_416737.1 and NP_416738.1 and NP_418228.2).
- ATP + DCMP <-> ADP + DCDP in the cytosol. Cytidylate kinase (dCMP) (EC 2.7.4.25), encoded by NP_415430.1.
- ATP + DCDP <-> ADP + DCTP in the cytosol. Nucleoside-diphosphate kinase (ATP:dCDP) (EC 2.7.4.6), encoded by NP_415007.1 or NP_417013.1.
- DCTP + H+ + H2O -> DUTP + Ammonium in the cytosol. DCTP deaminase (EC 3.5.4.13), encoded by NP_416569.1.
- DUTP + H2O -> DUMP + H+ + Diphosphate in the cytosol. DUTP diphosphatase (EC 3.6.1.23), encoded by NP_416754.1 or NP_418097.1.
- DUMP + H2O -> Deoxyuridine + Phosphate in the cytosol. 5'-nucleotidase (dUMP) (EC 3.1.3.89), encoded by NP_415013.1 or NP_416794.1 or NP_417224.1 or NP_418257.1 or NP_418791.1.
- ATP + Deoxyuridine -> ADP + DUMP + H+ in the cytosol. Deoxyuridine kinase (ATP:Deoxyuridine) (EC 2.7.1.21), encoded by NP_415754.1.
- DUMP + 5,10-Methylenetetrahydrofolate -> 7,8-Dihydrofolate + DTMP in the cytosol. Thymidylate synthase (EC 2.1.1.45), encoded by NP_417304.1 or NP_417552.1.
- ATP + DTMP <-> ADP + DTDP in the cytosol. DTMP kinase (EC 2.7.4.9), encoded by NP_415616.1.
- ATP + DTDP <-> ADP + DTTP in the cytosol. Nucleoside-diphosphate kinase (ATP:dTDP) (EC 2.7.4.6), encoded by NP_415007.1 or NP_417013.1.
- DTTP + H2O -> DTMP + H+ + Diphosphate in the cytosol. Nucleoside triphosphate pyrophosphorylase (dttp) (EC 3.6.1.19), encoded by NP_416754.1 or NP_417261.1.
- DTMP + H2O -> Phosphate + Thymidine in the cytosol. 5'-nucleotidase (dTMP) (EC 3.1.3.89), encoded by NP_415013.1 or NP_416794.1 or NP_417224.1 or NP_418257.1 or NP_418791.1.
- ATP + Thymidine -> ADP + DTMP + H+ in the cytosol. Thymidine kinase (ATP:thymidine) (EC 2.7.1.21), encoded by NP_415754.1.
- ATP + DUMP <-> ADP + DUDP in the cytosol. Uridylate kinase (dUMP) (EC 2.7.4.9), encoded by NP_414713.1.
- ATP + DUDP <-> ADP + DUTP in the cytosol. Nucleoside-diphosphate kinase (ATP:dUDP) (EC 2.7.4.6), encoded by NP_415007.1 or NP_417013.1.
- DCTP + H2O -> DCMP + H+ + Diphosphate in the cytosol. Nucleoside triphosphate pyrophosphorylase (dctp) (EC 3.6.1.65), encoded by NP_416273.1 or NP_416754.1 or NP_417261.1.
- DCMP + H2O -> Deoxycytidine + Phosphate in the cytosol. 5'-nucleotidase (dCMP) (EC 3.1.3.89), encoded by NP_415013.1 or NP_416794.1 or NP_417224.1.
- Deoxycytidine + H+ + H2O -> Deoxyuridine + Ammonium in the cytosol. Deoxycytidine deaminase (EC 3.5.4.5), encoded by NP_416648.1.
- CDP + Glutaredoxin (reduced) -> DCDP + Glutaredoxin (oxidized) + H2O in the cytosol. Ribonucleoside-diphosphate reductase (CDP) (glutaredoxin), encoded by (NP_415370.1 and NP_417161.1 and NP_417162.1) or (NP_415582.1 and NP_417161.1 and NP_417162.1) or (NP_416171.1 and NP_417161.1 and NP_417162.1) or (NP_417161.1 and NP_417162.1 and NP_418067.1).
- CTP + H2O -> CMP + H+ + Diphosphate in the cytosol. Nucleoside triphosphate pyrophosphorylase (ctp) (EC 3.6.1.8), encoded by NP_416273.1 or NP_417261.1.
- CTP + Reduced thioredoxin -> DCTP + H2O + Oxidized thioredoxin in the cytosol. Ribonucleoside triphosphate reductase  CTP (EC 1.17.4.2), encoded by NP_418659.1.
- CTP + Flavodoxin (reduced) - obsolete -> DCTP + H2O + Flavodoxin (oxidized) - obsolete in the cytosol. Ribonucleoside-triphosphate reductase (CTP) (flavodoxin), encoded by (NP_415210.1 and NP_418659.1) or (NP_417371.1 and NP_418659.1) or (NP_415210.1 and NP_418359.1 and NP_418658.1 and NP_418659.1) or (NP_417371.1 and NP_418359.1 and NP_418658.1 and NP_418659.1).
- CTP + 2 Flavodoxin reduced + 2 H+ -> DCTP + 2 Flavodoxin semi oxidized + H2O in the cytosol. Ribonucleoside-triphosphate reductase (CTP) (flavodoxin), encoded by (NP_415210.1 and NP_418659.1) or (NP_417371.1 and NP_418659.1) or (NP_415210.1 and NP_418359.1 and NP_418658.1 and NP_418659.1) or (NP_417371.1 and NP_418359.1 and NP_418658.1 and NP_418659.1).
- 2 GTP -> 2 Diphosphate + Cyclic diguanosine monophosphate in the cytosol. Diguanylate cyclase, encoded by NP_414634.1 or NP_414635.1 or NP_414919.1 or NP_414934.1 or NP_415355.1 or NP_415801.1 or NP_415857.2 or NP_416007.3 or NP_416031.1 or NP_416032.1 or NP_416039.1 or NP_416052.1 or NP_416299.1 or NP_416300.2 or NP_416465.2 or NP_416896.4 or NP_417864.1.
- GTP + H+ + H2O -> Ammonium + XTP in the cytosol. GTP amine hydrolysis (spontaneous), spontaneous (no gene).
- H2O + XTP -> H+ + Diphosphate + Xanthosine 5'-phosphate in the cytosol. Nucleoside triphosphate pyrophosphorylase (xtp) (EC 3.6.1.66), encoded by NP_417429.1.
- GTP -> 3',5'-Cyclic GMP + Diphosphate in the cytosol. Guanylate cyclase (EC 4.6.1.2), no gene assigned.
- 3',5'-Cyclic GMP + H2O -> GMP + H+ in the cytosol. 3',5'-cyclic-nucleotide phosphodiesterase (EC 3.1.4.35), encoded by NP_416006.4 or NP_417504.1 or NP_418485.1.
- H2O + 5-Phosphoguanylyl(3->5)guanosine -> 2 GMP + H+ in the cytosol. Linear diguanylate phosphodiesterase, no gene assigned.
- ATP + GDP <-> ADP + GTP in the cytosol. Nucleoside-diphosphate kinase (ATP:GDP) (EC 2.7.4.6), encoded by NP_415007.1 or NP_417013.1.
- ATP + UDP <-> ADP + UTP in the cytosol. Nucleoside-diphosphate kinase (ATP:UDP) (EC 2.7.4.6), encoded by NP_415007.1 or NP_417013.1.
- H2O + UTP -> H+ + Diphosphate + UMP in the cytosol. Nucleoside triphosphate pyrophosphorylase (utp) (EC 3.6.1.8), encoded by NP_417261.1.
- Reduced thioredoxin + UTP -> DUTP + H2O + Oxidized thioredoxin in the cytosol. Ribonucleoside triphosphate reductase  UTP (EC 1.17.4.2), encoded by NP_418659.1.
- UTP + Flavodoxin (reduced) - obsolete -> DUTP + H2O + Flavodoxin (oxidized) - obsolete in the cytosol. Ribonucleoside-triphosphate reductase (UTP) (flavodoxin), encoded by (NP_415210.1 and NP_418659.1) or (NP_417371.1 and NP_418659.1) or (NP_415210.1 and NP_418359.1 and NP_418658.1 and NP_418659.1) or (NP_417371.1 and NP_418359.1 and NP_418658.1 and NP_418659.1).
- 2 Flavodoxin reduced + 2 H+ + UTP -> DUTP + 2 Flavodoxin semi oxidized + H2O in the cytosol. Ribonucleoside-triphosphate reductase (UTP) (flavodoxin), encoded by (NP_415210.1 and NP_418659.1) or (NP_417371.1 and NP_418659.1) or (NP_415210.1 and NP_418359.1 and NP_418658.1 and NP_418659.1) or (NP_417371.1 and NP_418359.1 and NP_418658.1 and NP_418659.1).
- ATP + H+ + Nicotinate D-ribonucleotide <-> Deamino-NAD+ + Diphosphate in the cytosol. Nicotinate-nucleotide adenylyltransferase (EC 2.7.7.18), encoded by NP_415172.1.
- H2O + Xanthosine 5'-phosphate -> Phosphate + Xanthosine in the periplasm. 5'-nucleotidase (XMP) (EC 3.1.3.5), encoded by NP_415013.1 or NP_418479.1.
- H2O + IMP -> Inosine + Phosphate in the periplasm. 5'-nucleotidase (IMP) (EC 3.1.3.5), encoded by NP_415013.1 or NP_418479.1.
- DIMP + H2O -> Deoxyinosine + Phosphate in the periplasm. 5'-nucleotidase (dIMP) (periplasm), encoded by NP_415013.1 or NP_418479.1.
- DUMP + H2O -> Deoxyuridine + Phosphate in the periplasm. 5'-nucleotidase (dUMP) (EC 3.1.3.89), encoded by NP_415013.1 or NP_418479.1.
- H2O + UMP -> Phosphate + Uridine in the periplasm. 5'-nucleotidase (UMP) (EC 3.1.3.5), encoded by NP_415013.1 or NP_418479.1.
- DCMP + H2O -> Deoxycytidine + Phosphate in the periplasm. 5'-nucleotidase (dCMP) (EC 3.1.3.89), encoded by NP_415013.1 or NP_418479.1.
- CMP + H2O -> Cytidine + Phosphate in the cytosol. 5'-nucleotidase (CMP) (EC 3.1.3.91), encoded by NP_415013.1 or NP_417224.1.
- Cytidine + H+ + H2O -> Ammonium + Uridine in the cytosol. Cytidine deaminase (EC 3.5.4.5), encoded by NP_416648.1.
- Cytidine + GTP -> CMP + GDP + H+ in the cytosol. Cytidine kinase (GTP) (EC 2.7.1.48), encoded by NP_416570.2.
- CMP + H2O -> Cytidine + Phosphate in the periplasm. 5'-nucleotidase (CMP) (EC 3.1.3.91), encoded by NP_415013.1 or NP_418479.1.
- DTMP + H2O -> Phosphate + Thymidine in the periplasm. 5'-nucleotidase (dTMP) (EC 3.1.3.89), encoded by NP_415013.1 or NP_418479.1.
- DAMP + H2O -> Deoxyadenosine + Phosphate in the periplasm. 5'-nucleotidase (dAMP) (EC 3.1.3.89), encoded by NP_415013.1 or NP_418479.1.
- AMP + H2O -> Adenosine + Phosphate in the cytosol. 5'-nucleotidase (AMP) (EC 3.1.3.5), encoded by NP_415013.1 or NP_417224.1.
- Adenosine + H+ + H2O -> Inosine + Ammonium in the cytosol. Adenosine deaminase (EC 3.5.4.4), encoded by NP_416140.1.
- Adenosine + ATP -> ADP + AMP + H+ in the cytosol. Adenosine kinase (EC 2.7.1.74), encoded by NP_415007.1.
- AMP + H2O -> Adenosine + Phosphate in the periplasm. 5'-nucleotidase (AMP) (EC 3.1.3.5), encoded by NP_415013.1 or NP_418479.1.
- DGMP + H2O -> Deoxyguanosine + Phosphate in the periplasm. 5'-nucleotidase (dGMP) (EC 3.1.3.89), encoded by NP_415013.1 or NP_418479.1.
- GMP + H2O -> Guanosine + Phosphate in the periplasm. 5'-nucleotidase (GMP) (EC 3.1.3.5), encoded by NP_415013.1 or NP_418479.1.
- GTP + H2O -> GDP + H+ + Phosphate in the cytosol. Nucleoside-triphosphatase (GTP) (EC 3.6.5.6), encoded by NP_418585.4.
- GTP + H2O -> GDP + H+ + Phosphate in the periplasm. Nucleoside-triphosphatase (GTP) (periplasm) (EC 3.6.5.6), encoded by NP_415500.1.
- GTP + H2O -> GMP + H+ + Diphosphate in the cytosol. Nucleoside triphosphate pyrophosphorylase (gtp) (EC 3.6.1.8), encoded by NP_414641.1 or NP_417261.1.
- ATP + H2O -> AMP + H+ + Diphosphate in the cytosol. Nucleoside triphosphate pyrophosphorylase (atp) (EC 3.6.1.8), encoded by NP_417261.1.
- GTP + H2O -> Guanosine + Inorganic triphosphate in the cytosol. Nucleoside triphosphate tripolyhydrolase, encoded by NP_414702.1.
- ADP + Reduced thioredoxin -> DADP + H2O + Oxidized thioredoxin in the cytosol. Ribonucleoside-diphosphate reductase (ADP) (EC 1.17.4.1), encoded by NP_415025.4 or (NP_416737.1 and NP_416738.1) or (NP_415025.4 and NP_416737.1 and NP_416738.1) or (NP_416737.1 and NP_416738.1 and NP_417077.1) or (NP_416737.1 and NP_416738.1 and NP_418228.2).
- ATP + DAMP <-> ADP + DADP in the cytosol. Deoxyadenylate kinase (EC 2.7.4.3), encoded by NP_415007.1 or NP_417528.1.
- ATP + DADP <-> ADP + DATP in the cytosol. Nucleoside-diphosphate kinase (ATP:dADP) (EC 2.7.4.6), encoded by NP_415007.1 or NP_417013.1.
- DATP + H+ + H2O -> DITP + Ammonium in the cytosol. DATP amine hydrolysis (spontaneous), spontaneous (no gene).
- DITP + H2O -> DIMP + H+ + Diphosphate in the cytosol. Nucleoside triphosphate pyrophosphorylase (ditp) (EC 3.6.1.66), encoded by NP_417429.1.
- DIMP + H2O -> Deoxyinosine + Phosphate in the cytosol. 5'-nucleotidase (dIMP), encoded by NP_416794.1 or NP_417224.1.
- DATP + H2O -> DAMP + H+ + Diphosphate in the cytosol. Nucleoside triphosphate pyrophosphorylase (datp) (EC 3.6.1.19), encoded by NP_416379.1 or NP_417261.1.
- DAMP + H2O -> Deoxyadenosine + Phosphate in the cytosol. 5'-nucleotidase (dAMP) (EC 3.1.3.89), encoded by NP_415013.1 or NP_416794.1 or NP_417224.1.
- Deoxyadenosine + H+ + H2O -> Deoxyinosine + Ammonium in the cytosol. Deoxyadenosine deaminase (EC 3.5.4.4), encoded by NP_416140.1.
- ADP + Glutaredoxin (reduced) -> DADP + Glutaredoxin (oxidized) + H2O in the cytosol. Ribonucleoside-diphosphate reductase (ADP) (glutaredoxin), encoded by (NP_415370.1 and NP_417161.1 and NP_417162.1) or (NP_415582.1 and NP_417161.1 and NP_417162.1) or (NP_416171.1 and NP_417161.1 and NP_417162.1) or (NP_417161.1 and NP_417162.1 and NP_418067.1).
- GDP + Reduced thioredoxin -> DGDP + H2O + Oxidized thioredoxin in the cytosol. Ribonucleoside-diphosphate reductase (GDP) (EC 1.17.4.1), encoded by NP_415025.4 or (NP_416737.1 and NP_416738.1) or (NP_415025.4 and NP_416737.1 and NP_416738.1) or (NP_416737.1 and NP_416738.1 and NP_417077.1) or (NP_416737.1 and NP_416738.1 and NP_418228.2).
- ATP + DGMP <-> ADP + DGDP in the cytosol. Deoxyguanylate kinase (dGMP:ATP) (EC 2.7.4.8), encoded by NP_418105.1.
- ATP + DGDP <-> ADP + DGTP in the cytosol. Nucleoside-diphosphate kinase (ATP:dGDP) (EC 2.7.4.6), encoded by NP_415007.1 or NP_417013.1.
- DGTP + H2O -> DGMP + H+ + Diphosphate in the cytosol. Nucleoside triphosphate pyrophosphorylase (dgtp) (EC 3.6.1.19), encoded by NP_414641.1 or NP_417261.1.
- DGMP + H2O -> Deoxyguanosine + Phosphate in the cytosol. 5'-nucleotidase (dGMP) (EC 3.1.3.89), encoded by NP_415013.1 or NP_416794.1 or NP_417224.1.
- DGTP + H2O -> Deoxyguanosine + Inorganic triphosphate in the cytosol. Nucleoside triphosphate tripolyhydrolase (EC 3.1.5.1), encoded by NP_414702.1.
- GDP + Glutaredoxin (reduced) -> DGDP + Glutaredoxin (oxidized) + H2O in the cytosol. Ribonucleoside-diphosphate reductase (GDP) (glutaredoxin), encoded by (NP_415370.1 and NP_417161.1 and NP_417162.1) or (NP_415582.1 and NP_417161.1 and NP_417162.1) or (NP_416171.1 and NP_417161.1 and NP_417162.1) or (NP_417161.1 and NP_417162.1 and NP_418067.1).
- Reduced thioredoxin + UDP -> DUDP + H2O + Oxidized thioredoxin in the cytosol. Ribonucleoside-diphosphate reductase (UDP) (EC 1.17.4.1), encoded by NP_415025.4 or (NP_416737.1 and NP_416738.1) or (NP_415025.4 and NP_416737.1 and NP_416738.1) or (NP_416737.1 and NP_416738.1 and NP_417077.1) or (NP_416737.1 and NP_416738.1 and NP_418228.2).
- Glutaredoxin (reduced) + UDP -> DUDP + Glutaredoxin (oxidized) + H2O in the cytosol. Ribonucleoside-diphosphate reductase (UDP) (glutaredoxin), encoded by (NP_415370.1 and NP_417161.1 and NP_417162.1) or (NP_415582.1 and NP_417161.1 and NP_417162.1) or (NP_416171.1 and NP_417161.1 and NP_417162.1) or (NP_417161.1 and NP_417162.1 and NP_418067.1).
- ATP + Reduced thioredoxin -> DATP + H2O + Oxidized thioredoxin in the cytosol. Ribonucleoside triphosphate reductase  ATP (EC 1.17.4.2), encoded by NP_418659.1.
- ATP + Flavodoxin (reduced) - obsolete -> DATP + H2O + Flavodoxin (oxidized) - obsolete in the cytosol. Ribonucleoside-triphosphate reductase (ATP) (flavodoxin), encoded by (NP_415210.1 and NP_418659.1) or (NP_417371.1 and NP_418659.1) or (NP_415210.1 and NP_418359.1 and NP_418658.1 and NP_418659.1) or (NP_417371.1 and NP_418359.1 and NP_418658.1 and NP_418659.1).
- ATP + 2 Flavodoxin reduced + 2 H+ -> DATP + 2 Flavodoxin semi oxidized + H2O in the cytosol. Ribonucleoside-triphosphate reductase (ATP) (flavodoxin), encoded by (NP_415210.1 and NP_418659.1) or (NP_417371.1 and NP_418659.1) or (NP_415210.1 and NP_418359.1 and NP_418658.1 and NP_418659.1) or (NP_417371.1 and NP_418359.1 and NP_418658.1 and NP_418659.1).
- GTP + Reduced thioredoxin -> DGTP + H2O + Oxidized thioredoxin in the cytosol. Ribonucleoside triphosphate reductase  GTP (EC 1.17.4.2), encoded by NP_418659.1.
- GTP + Flavodoxin (reduced) - obsolete -> DGTP + H2O + Flavodoxin (oxidized) - obsolete in the cytosol. Ribonucleoside-triphosphate reductase (GTP) (flavodoxin), encoded by (NP_415210.1 and NP_418659.1) or (NP_417371.1 and NP_418659.1) or (NP_415210.1 and NP_418359.1 and NP_418658.1 and NP_418659.1) or (NP_417371.1 and NP_418359.1 and NP_418658.1 and NP_418659.1).
- 2 Flavodoxin reduced + GTP + 2 H+ -> DGTP + 2 Flavodoxin semi oxidized + H2O in the cytosol. Ribonucleoside-triphosphate reductase (GTP) (flavodoxin), encoded by (NP_415210.1 and NP_418659.1) or (NP_417371.1 and NP_418659.1) or (NP_415210.1 and NP_418359.1 and NP_418658.1 and NP_418659.1) or (NP_417371.1 and NP_418359.1 and NP_418658.1 and NP_418659.1).

Genes: NP_418634.1, NP_415529.1, NP_416140.1, NP_418121.1, NP_415007.1, NP_418250.1, NP_417506.1, NP_417856.1, NP_415002.1, NP_416489.1, NP_414591.1, NP_416352.4, NP_417214.1, NP_417366.1, NP_418553.1, NP_414858.1, NP_414871.1, NP_417054.2, NP_416648.1, NP_416570.2, NP_415430.1, NP_417528.1, NP_416569.1, NP_418105.1, NP_414634.1, NP_414635.1, NP_414919.1, NP_414934.1, NP_415355.1, NP_415801.1, NP_415857.2, NP_416007.3, NP_416031.1, NP_416032.1, NP_416039.1, NP_416052.1, NP_416299.1, NP_416300.2, NP_416465.2, NP_416896.4, NP_417864.1, NP_415616.1, NP_416651.1, NP_416652.4, NP_415754.1, NP_418799.1, NP_418801.1, NP_416754.1, NP_418097.1, NP_415010.1, NP_417359.1, NP_414667.4, NP_414773.1, NP_417351.1, NP_417342.1, NP_417343.1, NP_417344.1, NP_414571.1, NP_415528.1, NP_416057.1, NP_417013.1, NP_415172.1, NP_415013.1, NP_416794.1, NP_417224.1, NP_418257.1, NP_418791.1, NP_418479.1, NP_418585.4, NP_418811.2, NP_415500.1, NP_414641.1, NP_417261.1, NP_417429.1, NP_416273.1, NP_416379.1, NP_414702.1, NP_415354.1, NP_416006.4, NP_417504.1, NP_418485.1, NP_415530.1, NP_416902.1, NP_418275.1, NP_415527.4, NP_415532.3, NP_415025.4, NP_416737.1, NP_416738.1, NP_417077.1, NP_418228.2, NP_415370.1, NP_417161.1, NP_417162.1, NP_415582.1, NP_416171.1, NP_418067.1, NP_418659.1, NP_415210.1, NP_417371.1, NP_418359.1, NP_418658.1, NP_417304.1, NP_417552.1, NP_414713.1, NP_416993.2, NP_415531.2